# Carbon metabolism - Franconibacter pulveris
KEGG pathway fpul01200
Organism: Franconibacter pulveris (Prokaryotes > Bacteria > Enterobacteria > Franconibacter)
Derived from the reference map by orthology, which does not show that the pathway is active here.
Class: Pathway map

Carbon metabolism is the most basic aspect of life. This map presents an overall view of central carbon metabolism, where the number of carbons is shown for each compound denoted by a circle, excluding a cofactor (CoA, CoM, THF, or THMPT) that is replaced by an asterisk. The map contains carbon utilization pathways of glycolysis (map00010), pentose phosphate pathway (map00030), and citrate cycle (map00020), and six known carbon fixation pathways (map00710 and map00720) as well as some pathways of methane metabolism (map00680). The six carbon fixation pathways are: (1) reductive pentose phosphate cycle (Calvin cycle) in plants and cyanobacteria that perform oxygenic photosynthesis, (2) reductive citrate cycle in photosynthetic green sulfur bacteria and some chemolithoautotrophs, (3) 3-hydroxypropionate bi-cycle in photosynthetic green nonsulfur bacteria, two variants of 4-hydroxybutyrate pathways in Crenarchaeota called (4) hydroxypropionate-hydroxybutyrate cycle and (5) dicarboxylate-hydroxybutyrate cycle, and (6) reductive acetyl-CoA pathway in methanogenic bacteria.

## Pentose phosphate pathway (Pentose phosphate cycle) (module M00004, complete in this genome)
1) beta-D-Glucose 6-phosphate => D-Glucono-1,5-lactone 6-phosphate. beta-D-Glucose 6-phosphate + NADP+ <=> D-Glucono-1,5-lactone 6-phosphate + NADPH + H+ (R02736, EC 1.1.1.363, 1.1.1.49). Catalysed by glucose-6-phosphate 1-dehydrogenase: zwf (ACBV55_08575). Alternatively: beta-D-Glucose 6-phosphate + NAD+ <=> D-Glucono-1,5-lactone 6-phosphate + NADH + H+ (R10907, EC 1.1.1.363). Catalysed by glucose-6-phosphate 1-dehydrogenase: zwf.
2) D-Glucono-1,5-lactone 6-phosphate => 6-Phospho-D-gluconate. D-Glucono-1,5-lactone 6-phosphate + H2O <=> 6-Phospho-D-gluconate (R02035, EC 3.1.1.31). Catalysed by 6-phosphogluconolactonase: pgl (ACBV55_06525).
3) 6-Phospho-D-gluconate => D-Ribulose 5-phosphate. 6-Phospho-D-gluconate + NADP+ <=> D-Ribulose 5-phosphate + CO2 + NADPH + H+ (R01528, EC 1.1.1.44). Catalysed by 6-phosphogluconate dehydrogenase: gndA (ACBV55_15025). Alternatively: 6-Phospho-D-gluconate + NAD+ <=> D-Ribulose 5-phosphate + CO2 + NADH + H+ (R10221, EC 1.1.1.343). Catalysed by 6-phosphogluconate dehydrogenase: gndA.
4) D-Ribulose 5-phosphate <=> D-Xylulose 5-phosphate (R01529, EC 5.1.3.1). Catalysed by ribulose-phosphate 3-epimerase: rpe (ACBV55_21085).
5) From the product of step 3: D-Ribulose 5-phosphate <=> D-Ribose 5-phosphate. D-Ribose 5-phosphate <=> D-Ribulose 5-phosphate (R01056, EC 5.3.1.6). Catalysed by ribose 5-phosphate isomerase A: rpiA (ACBV55_18895).
6) D-Ribose 5-phosphate + D-Xylulose 5-phosphate <=> Sedoheptulose 7-phosphate + D-Glyceraldehyde 3-phosphate. Sedoheptulose 7-phosphate + D-Glyceraldehyde 3-phosphate <=> D-Ribose 5-phosphate + D-Xylulose 5-phosphate (R01641, EC 2.2.1.1). Catalysed by transketolase: ACBV55_11105, ACBV55_11110, tkt (ACBV55_16885), tkt (ACBV55_18940).
7) Sedoheptulose 7-phosphate + D-Glyceraldehyde 3-phosphate <=> D-Erythrose 4-phosphate + D-Fructose 6-phosphate (R08575, EC 2.2.1.2). Catalysed by transaldolase: tal (ACBV55_03095), tal (ACBV55_16880).
8) D-Erythrose 4-phosphate + D-Xylulose 5-phosphate <=> D-Fructose 6-phosphate + D-Glyceraldehyde 3-phosphate. D-Fructose 6-phosphate + D-Glyceraldehyde 3-phosphate <=> D-Erythrose 4-phosphate + D-Xylulose 5-phosphate (R01067, EC 2.2.1.1). Catalysed by transketolase: ACBV55_11105, ACBV55_11110, tkt.
9) D-Fructose 6-phosphate <=> alpha-D-Glucose 6-phosphate. alpha-D-Glucose 6-phosphate <=> D-Fructose 6-phosphate (R13199, EC 5.3.1.9). Catalysed by glucose-6-phosphate isomerase: pgi (ACBV55_01365).
10) alpha-D-Glucose 6-phosphate <=> beta-D-Glucose 6-phosphate (R02739, EC 5.3.1.9). Catalysed by glucose-6-phosphate isomerase: pgi.

## Glycolysis (Embden-Meyerhof pathway), glucose => pyruvate (module M00001, complete in this genome)
1) alpha-D-Glucose => alpha-D-Glucose 6-phosphate. ATP + alpha-D-Glucose <=> ADP + alpha-D-Glucose 6-phosphate (R01786, EC 2.7.1.2). Catalysed by glucokinase: glk (ACBV55_16490); glucokinase: ACBV55_11890.
2) alpha-D-Glucose 6-phosphate <=> D-Fructose 6-phosphate. Reaction R13199 (pgi), as in step 9 of module M00004.
3) D-Fructose 6-phosphate => D-Fructose 1,6-bisphosphate. ATP + D-Fructose 6-phosphate <=> ADP + D-Fructose 1,6-bisphosphate (R00756, EC 2.7.1.11). Catalysed by 6-phosphofructokinase 1: pfkA (ACBV55_22065); 6-phosphofructokinase 2: pfkB (ACBV55_13220).
4) D-Fructose 1,6-bisphosphate <=> Glycerone phosphate + D-Glyceraldehyde 3-phosphate (R01068, EC 4.1.2.13). Catalysed by fructose-bisphosphate aldolase, class II: ACBV55_01640, fbaA (ACBV55_18920); fructose-bisphosphate aldolase, class I: fbaB (ACBV55_15295).
5) Glycerone phosphate <=> D-Glyceraldehyde 3-phosphate. D-Glyceraldehyde 3-phosphate <=> Glycerone phosphate (R01015, EC 5.3.1.1). Catalysed by triosephosphate isomerase (TIM): tpiA (ACBV55_22045).
6) D-Glyceraldehyde 3-phosphate <=> 3-Phospho-D-glyceroyl phosphate. D-Glyceraldehyde 3-phosphate + Orthophosphate + NAD+ <=> 3-Phospho-D-glyceroyl phosphate + NADH + H+ (R01061, EC 1.2.1.12). Catalysed by glyceraldehyde 3-phosphate dehydrogenase (phosphorylating): gap (ACBV55_09165), gapA (ACBV55_13390).
7) 3-Phospho-D-glyceroyl phosphate <=> 3-Phospho-D-glycerate. ATP + 3-Phospho-D-glycerate <=> ADP + 3-Phospho-D-glyceroyl phosphate (R01512, EC 2.7.2.3). Catalysed by phosphoglycerate kinase: pgk (ACBV55_18925).
8) 3-Phospho-D-glycerate <=> 2-Phospho-D-glycerate. 2-Phospho-D-glycerate <=> 3-Phospho-D-glycerate (R01518, EC 5.4.2.11, 5.4.2.12). Catalysed by 2,3-bisphosphoglycerate-dependent phosphoglycerate mutase: gpmA (ACBV55_06465); 2,3-bisphosphoglycerate-independent phosphoglycerate mutase: gpmM (ACBV55_22120); 2,3-bisphosphoglycerate-dependent phosphoglycerate mutase: gpmB (ACBV55_03030).
9) 2-Phospho-D-glycerate <=> Phosphoenolpyruvate. 2-Phospho-D-glycerate <=> Phosphoenolpyruvate + H2O (R00658, EC 4.2.1.11). Catalysed by enolase 1/2/3: eno (ACBV55_18405).
10) Phosphoenolpyruvate => Pyruvate. ATP + Pyruvate <=> ADP + Phosphoenolpyruvate (R00200, EC 2.7.1.40). Catalysed by pyruvate kinase: pyk (ACBV55_08565), pykF (ACBV55_13035).

## Citrate cycle (TCA cycle, Krebs cycle) (module M00009, complete in this genome)
1) Acetyl-CoA + Oxaloacetate <=> Citrate. Citrate + CoA <=> Acetyl-CoA + H2O + Oxaloacetate (R00351, EC 2.3.3.1). Catalysed by citrate synthase: gltA (ACBV55_06305).
2) Citrate => Isocitrate. Citrate <=> cis-Aconitate + H2O (R01325, EC 4.2.1.3). Catalysed by aconitate hydratase 2 / 2-methylisocitrate dehydratase: acnB (ACBV55_03585); aconitate hydratase A / 2-methylisocitrate dehydratase: acnA (ACBV55_09980). Then: Isocitrate <=> cis-Aconitate + H2O (R01900, EC 4.2.1.3). Catalysed by aconitate hydratase 2 / 2-methylisocitrate dehydratase: acnB; aconitate hydratase A / 2-methylisocitrate dehydratase: acnA. Alternatively: Citrate <=> Isocitrate (R01324, EC 4.2.1.3). Catalysed by aconitate hydratase 2 / 2-methylisocitrate dehydratase: acnB; aconitate hydratase A / 2-methylisocitrate dehydratase: acnA.
3) Isocitrate => 2-Oxoglutarate. Isocitrate + NADP+ <=> Oxalosuccinate + NADPH + H+ (R01899, EC 1.1.1.42). Catalysed by isocitrate dehydrogenase: icd (ACBV55_08185). Then: Oxalosuccinate <=> 2-Oxoglutarate + CO2 (R00268, EC 1.1.1.42). Catalysed by isocitrate dehydrogenase: icd. Alternatively: Isocitrate + NADP+ <=> 2-Oxoglutarate + CO2 + NADPH + H+ (R00267, EC 1.1.1.42). Catalysed by isocitrate dehydrogenase: icd.
4) 2-Oxoglutarate + Enzyme N6-(lipoyl)lysine => [Dihydrolipoyllysine-residue succinyltransferase] S-succinyldihydrolipoyllysine. 2-Oxoglutarate + Thiamin diphosphate <=> 3-Carboxy-1-hydroxypropyl-ThPP + CO2 (R00621, EC 1.2.4.2). Catalysed by 2-oxoglutarate dehydrogenase E1 component: sucA (ACBV55_06330). Then: 3-Carboxy-1-hydroxypropyl-ThPP + Enzyme N6-(lipoyl)lysine <=> [Dihydrolipoyllysine-residue succinyltransferase] S-succinyldihydrolipoyllysine + Thiamin diphosphate (R03316, EC 1.2.4.2). Catalysed by 2-oxoglutarate dehydrogenase E1 component: sucA. Alternatively: 2-Oxoglutarate + Enzyme N6-(lipoyl)lysine <=> [Dihydrolipoyllysine-residue succinyltransferase] S-succinyldihydrolipoyllysine + CO2 (R01700, EC 1.2.4.2). Catalysed by 2-oxoglutarate dehydrogenase E1 component: sucA.
5) [Dihydrolipoyllysine-residue succinyltransferase] S-succinyldihydrolipoyllysine => Succinyl-CoA + Enzyme N6-(dihydrolipoyl)lysine. Succinyl-CoA + Enzyme N6-(dihydrolipoyl)lysine <=> CoA + [Dihydrolipoyllysine-residue succinyltransferase] S-succinyldihydrolipoyllysine (R02570, EC 2.3.1.61). Catalysed by 2-oxoglutarate dehydrogenase E2 component (dihydrolipoamide succinyltransferase): odhB (ACBV55_06335).
6) Enzyme N6-(dihydrolipoyl)lysine => Enzyme N6-(lipoyl)lysine. Enzyme N6-(dihydrolipoyl)lysine + NAD+ <=> Enzyme N6-(lipoyl)lysine + NADH + H+ (R07618, EC 1.8.1.4). Catalysed by dihydrolipoyl dehydrogenase: lpdA (ACBV55_03560).
7) Succinyl-CoA <=> Succinate. ATP + Succinate + CoA <=> ADP + Orthophosphate + Succinyl-CoA (R00405, EC 6.2.1.5). Catalysed by succinyl-CoA synthetase alpha subunit: sucD (ACBV55_06345); succinyl-CoA synthetase beta subunit: sucC (ACBV55_06340).
8) Succinate <=> Fumarate. Quinone + Succinate <=> Hydroquinone + Fumarate (R02164, EC 1.3.5.1). Catalysed by succinate dehydrogenase flavoprotein subunit: sdhA (ACBV55_06320); succinate dehydrogenase iron-sulfur subunit: ACBV55_06325; succinate dehydrogenase cytochrome b subunit: sdhC (ACBV55_06310); succinate dehydrogenase membrane anchor subunit: sdhD (ACBV55_06315); succinate dehydrogenase flavoprotein subunit: frdA (ACBV55_01900); succinate dehydrogenase iron-sulfur subunit: ACBV55_01895; succinate dehydrogenase subunit C: frdC (ACBV55_01890); succinate dehydrogenase subunit D: frdD (ACBV55_01885).
9) Fumarate <=> (S)-Malate. (S)-Malate <=> Fumarate + H2O (R01082, EC 4.2.1.2). Catalysed by fumarate hydratase, class I: fumA (ACBV55_12535); fumarate hydratase, class II: fumC (ACBV55_12530).
10) (S)-Malate => Oxaloacetate. (S)-Malate + NAD+ <=> Oxaloacetate + NADH + H+ (R00342, EC 1.1.1.37). Catalysed by malate dehydrogenase: mdh (ACBV55_20390). Alternatively: (S)-Malate + Quinone <=> Oxaloacetate + Hydroquinone (R00361, EC 1.1.5.4). Catalysed by malate dehydrogenase (quinone): mqo (ACBV55_08985).

## Glyoxylate cycle (module M00012, complete in this genome)
1) Acetyl-CoA + Oxaloacetate <=> Citrate. Reaction R00351 (gltA), as in step 1 of module M00009.
2) Citrate => cis-Aconitate. Reaction R01325 (acnB, acnA), as in step 2 of module M00009.
3) cis-Aconitate => Isocitrate. Reaction R01900 (acnB, acnA), as in step 2 of module M00009.
4) Isocitrate => Glyoxylate. Isocitrate <=> Succinate + Glyoxylate (R00479, EC 4.1.3.1). Catalysed by isocitrate/methylisocitrate lyase: aceA (ACBV55_01290).
5) Acetyl-CoA + Glyoxylate <=> (S)-Malate. (S)-Malate + CoA <=> Acetyl-CoA + H2O + Glyoxylate (R00472, EC 2.3.3.9). Catalysed by malate synthase: aceB (ACBV55_01285).
6) (S)-Malate <=> Oxaloacetate. Reaction R00342 (mdh), as in step 10 of module M00009.

## Entner-Doudoroff pathway, glucose-6P => glyceraldehyde-3P + pyruvate (module M00008, complete in this genome)
1) beta-D-Glucose 6-phosphate => D-Glucono-1,5-lactone 6-phosphate. Reaction R02736 (zwf), as in step 1 of module M00004.
2) D-Glucono-1,5-lactone 6-phosphate => 6-Phospho-D-gluconate. Reaction R02035 (pgl), as in step 2 of module M00004.
3) 6-Phospho-D-gluconate => 2-Dehydro-3-deoxy-6-phospho-D-gluconate. 6-Phospho-D-gluconate <=> 2-Dehydro-3-deoxy-6-phospho-D-gluconate + H2O (R02036, EC 4.2.1.12). Catalysed by phosphogluconate dehydratase: edd (ACBV55_08580).
4) 2-Dehydro-3-deoxy-6-phospho-D-gluconate <=> D-Glyceraldehyde 3-phosphate + Pyruvate (R05605, EC 4.1.2.14). Catalysed by 2-dehydro-3-deoxyphosphogluconate aldolase / (4S)-4-hydroxy-2-oxoglutarate aldolase: ACBV55_08585.

## Glycine cleavage system (module M00621, complete in this genome)
1) Glycine + Lipoylprotein <=> [Protein]-S8-aminomethyldihydrolipoyllysine + CO2 (R03425, EC 1.4.4.2). Catalysed by glycine cleavage system P protein (glycine dehydrogenase): gcvP (ACBV55_18840).
2) [Protein]-S8-aminomethyldihydrolipoyllysine + Tetrahydrofolate <=> Dihydrolipoylprotein + 5,10-Methylenetetrahydrofolate + Ammonia (R04125, EC 2.1.2.10). Catalysed by glycine cleavage system T protein (aminomethyltransferase): gcvT (ACBV55_18850).
3) Dihydrolipoylprotein => Lipoylprotein. Dihydrolipoylprotein + NAD+ <=> Lipoylprotein + NADH + H+ (R03815, EC 1.8.1.4). Catalysed by dihydrolipoyl dehydrogenase: lpdA.
4) From the substrate of step 2: Glycine + Tetrahydrofolate => Ammonia + 5,10-Methylenetetrahydrofolate. Glycine + Tetrahydrofolate + NAD+ <=> 5,10-Methylenetetrahydrofolate + Ammonia + CO2 + NADH + H+ (R01221, EC 1.4.1.27). Catalysed by glycine cleavage system P protein (glycine dehydrogenase): gcvP; dihydrolipoyl dehydrogenase: lpdA; glycine cleavage system T protein (aminomethyltransferase): gcvT; glycine cleavage system H protein: gcvH (ACBV55_18845).

## Serine biosynthesis, glycerate-3P => serine (module M00020, complete in this genome)
1) 3-Phospho-D-glycerate => 3-Phosphonooxypyruvate. 3-Phospho-D-glycerate + NAD+ <=> 3-Phosphonooxypyruvate + NADH + H+ (R01513, EC 1.1.1.95). Catalysed by D-3-phosphoglycerate dehydrogenase / 2-oxoglutarate reductase: serA (ACBV55_18890).
2) 3-Phosphonooxypyruvate => O-Phospho-L-serine. O-Phospho-L-serine + 2-Oxoglutarate <=> 3-Phosphonooxypyruvate + L-Glutamate (R04173, EC 2.6.1.52). Catalysed by phosphoserine aminotransferase: serC (ACBV55_07220).
3) O-Phospho-L-serine => L-Serine. O-Phospho-L-serine + H2O <=> L-Serine + Orthophosphate (R00582, EC 3.1.3.3). Catalysed by phosphoserine phosphatase: serB (ACBV55_02940).

## Pyruvate oxidation, pyruvate => acetyl-CoA (module M00307, complete in this genome)
1) Pyruvate + Thiamin diphosphate => 2-(alpha-Hydroxyethyl)thiamine diphosphate. Pyruvate + Thiamin diphosphate <=> 2-(alpha-Hydroxyethyl)thiamine diphosphate + CO2 (R00014, EC 1.2.4.1). Catalysed by pyruvate dehydrogenase E1 component: aceE (ACBV55_03550).
2) 2-(alpha-Hydroxyethyl)thiamine diphosphate + Enzyme N6-(lipoyl)lysine <=> [Dihydrolipoyllysine-residue acetyltransferase] S-acetyldihydrolipoyllysine + Thiamin diphosphate (R03270, EC 1.2.4.1). Catalysed by pyruvate dehydrogenase E1 component: aceE.
3) [Dihydrolipoyllysine-residue acetyltransferase] S-acetyldihydrolipoyllysine => Acetyl-CoA + Enzyme N6-(dihydrolipoyl)lysine. Acetyl-CoA + Enzyme N6-(dihydrolipoyl)lysine <=> CoA + [Dihydrolipoyllysine-residue acetyltransferase] S-acetyldihydrolipoyllysine (R02569, EC 2.3.1.12). Catalysed by pyruvate dehydrogenase E2 component (dihydrolipoyllysine-residue acetyltransferase): aceF (ACBV55_03555).
  Alternative to steps 1-3: Pyruvate => Acetyl-CoA. Pyruvate + CoA + NAD+ <=> Acetyl-CoA + CO2 + NADH + H+ (R00209, EC 1.2.1.104). Catalysed by pyruvate dehydrogenase E1 component: aceE; dihydrolipoyl dehydrogenase: lpdA; pyruvate dehydrogenase E2 component (dihydrolipoyllysine-residue acetyltransferase): aceF. Alternatively: 2 Reduced ferredoxin + Acetyl-CoA + CO2 + 2 H+ <=> 2 Oxidized ferredoxin + Pyruvate + CoA (R01196, EC 1.2.7.1). Catalysed by pyruvate-ferredoxin/flavodoxin oxidoreductase: nifJ (ACBV55_10295). Alternatively: Pyruvate + CoA + Oxidized flavodoxin <=> Acetyl-CoA + CO2 + Reduced flavodoxin (R10866, EC 1.2.8.1). Catalysed by pyruvate-ferredoxin/flavodoxin oxidoreductase: nifJ.
4) Enzyme N6-(dihydrolipoyl)lysine => Enzyme N6-(lipoyl)lysine. Reaction R07618 (lpdA), as in step 6 of module M00009.

## Phosphate acetyltransferase-acetate kinase pathway, acetyl-CoA => acetate (module M00579, complete in this genome)
1) Acetyl-CoA <=> Acetyl phosphate. Acetyl-CoA + Orthophosphate <=> CoA + Acetyl phosphate (R00230, EC 2.3.1.8). Catalysed by phosphate acetyltransferase: pta (ACBV55_16060).
2) Acetyl phosphate <=> Acetate. ATP + Acetate <=> ADP + Acetyl phosphate (R00315, EC 2.7.2.1). Catalysed by acetate kinase: ackA (ACBV55_16055).

## Reductive pentose phosphate cycle (Calvin cycle) (module M00165, partly present)
1) CO2 + D-Ribulose 1,5-bisphosphate => 3-Phospho-D-glycerate. Reaction R00024. No gene is listed for this step.
2) 3-Phospho-D-glycerate <=> 3-Phospho-D-glyceroyl phosphate. Reaction R01512 (pgk), as in step 7 of module M00001.
3) 3-Phospho-D-glyceroyl phosphate <=> D-Glyceraldehyde 3-phosphate. Reaction R01061 (gap, gapA), as in step 6 of module M00001.
4) D-Glyceraldehyde 3-phosphate <=> Glycerone phosphate. Reaction R01015 (tpiA), as in step 5 of module M00001.
5) D-Glyceraldehyde 3-phosphate + Glycerone phosphate <=> D-Fructose 1,6-bisphosphate. Reaction R01068 (ACBV55_01640, fbaA, fbaB), as in step 4 of module M00001.
6) D-Fructose 1,6-bisphosphate => D-Fructose 6-phosphate. D-Fructose 1,6-bisphosphate + H2O <=> D-Fructose 6-phosphate + Orthophosphate (R00762, EC 3.1.3.11). Catalysed by fructose-1,6-bisphosphatase II: glpX (ACBV55_22025); fructose-1,6-bisphosphatase I: fbp (ACBV55_02275).
7) D-Fructose 6-phosphate + D-Glyceraldehyde 3-phosphate <=> D-Erythrose 4-phosphate + D-Xylulose 5-phosphate. Reaction R01067 (ACBV55_11105, ACBV55_11110, tkt), as in step 8 of module M00004.
8) D-Erythrose 4-phosphate + Glycerone phosphate => Sedoheptulose 1,7-bisphosphate. Sedoheptulose 1,7-bisphosphate <=> Glycerone phosphate + D-Erythrose 4-phosphate (R01829, EC 4.1.2.13). Catalysed by fructose-bisphosphate aldolase, class II: ACBV55_01640, fbaA; fructose-bisphosphate aldolase, class I: fbaB.
9) From the product of step 7: D-Erythrose 4-phosphate + D-Fructose 6-phosphate <=> Sedoheptulose 7-phosphate + D-Glyceraldehyde 3-phosphate. Reaction R08575 (tal), as in step 7 of module M00004.
10) From the product of step 8: Sedoheptulose 1,7-bisphosphate => Sedoheptulose 7-phosphate. Reaction R01845. No gene is listed for this step.
11) Sedoheptulose 7-phosphate + D-Glyceraldehyde 3-phosphate <=> D-Ribose 5-phosphate + D-Xylulose 5-phosphate. Reaction R01641 (ACBV55_11105, ACBV55_11110, tkt), as in step 6 of module M00004.
12) D-Ribose 5-phosphate <=> D-Ribulose 5-phosphate. Reaction R01056 (rpiA), as in step 5 of module M00004.
13) From the product of step 11: D-Xylulose 5-phosphate <=> D-Ribulose 5-phosphate. Reaction R01529 (rpe), as in step 4 of module M00004.
14) D-Ribulose 5-phosphate => D-Ribulose 1,5-bisphosphate. ATP + D-Ribulose 5-phosphate <=> ADP + D-Ribulose 1,5-bisphosphate (R01523, EC 2.7.1.19). Catalysed by phosphoribulokinase: ACBV55_20975.

## Reductive citrate cycle (Arnon-Buchanan cycle) (module M00173, partly present)
1) Acetyl-CoA <=> Pyruvate. Reaction R01196 (nifJ), as in the alternative to steps 1-3 of module M00307. Alternatively: Reaction R10866 (nifJ), as in the alternative to steps 1-3 of module M00307.
2) Pyruvate => Phosphoenolpyruvate. ATP + Pyruvate + H2O <=> AMP + Phosphoenolpyruvate + Orthophosphate (R00199, EC 2.7.9.2). Catalysed by pyruvate, water dikinase: ppsA (ACBV55_13115).
3) Phosphoenolpyruvate => Oxaloacetate. Orthophosphate + Oxaloacetate <=> H2O + Phosphoenolpyruvate + CO2 (R00345, EC 4.1.1.31). Catalysed by phosphoenolpyruvate carboxylase: ppc (ACBV55_00550).
4) Oxaloacetate <=> (S)-Malate. Reaction R00342 (mdh), as in step 10 of module M00009.
5) (S)-Malate <=> Fumarate. Reaction R01082 (fumA, fumC), as in step 9 of module M00009.
6) Fumarate <=> Succinate. Reaction R02164 (sdhA, ACBV55_06325, sdhC, sdhD, frdA, ACBV55_01895, frdC, frdD), as in step 8 of module M00009.
7) Succinate <=> Succinyl-CoA. Reaction R00405 (sucD, sucC), as in step 7 of module M00009.
8) Succinyl-CoA <=> 2-Oxoglutarate. Reaction R01197. No gene is listed for this step.
9) 2-Oxoglutarate <=> Isocitrate. Reaction R00267 (icd), as in step 3 of module M00009.
10) Isocitrate => cis-Aconitate. Reaction R01900 (acnB, acnA), as in step 2 of module M00009.
11) cis-Aconitate => Citrate. Reaction R01325 (acnB, acnA), as in step 2 of module M00009.
12) Citrate => (3S)-Citryl-CoA. Reaction R01322. No gene is listed for this step.
13) (3S)-Citryl-CoA => Oxaloacetate + Acetyl-CoA. Reaction R00354. No gene is listed for this step.

## Further reactions
  Acetyl-CoA => Malonyl-CoA. ATP + Acetyl-CoA + HCO3- <=> ADP + Orthophosphate + Malonyl-CoA (R00742, EC 6.4.1.2). Catalysed by acetyl-CoA carboxylase, biotin carboxylase subunit: accC (ACBV55_20535); acetyl-CoA carboxylase carboxyl transferase subunit alpha: accA (ACBV55_03870); acetyl-CoA carboxylase carboxyl transferase subunit beta: accD (ACBV55_16165); acetyl-CoA carboxylase biotin carboxyl carrier protein: accB (ACBV55_20530).
  3-Hydroxypropionyl-CoA => Propenoyl-CoA. 3-Hydroxypropionyl-CoA <=> Propenoyl-CoA + H2O (R03045, EC 4.2.1.17). Catalysed by 3-hydroxyacyl-CoA dehydrogenase / enoyl-CoA hydratase / 3-hydroxybutyryl-CoA epimerase: fadJ (ACBV55_16250); 3-hydroxyacyl-CoA dehydrogenase / enoyl-CoA hydratase / 3-hydroxybutyryl-CoA epimerase / enoyl-CoA isomerase: fadB (ACBV55_01035).
  Crotonoyl-CoA <=> (S)-3-Hydroxybutanoyl-CoA. (S)-3-Hydroxybutanoyl-CoA <=> Crotonoyl-CoA + H2O (R03026, EC 4.2.1.17). Catalysed by 3-hydroxyacyl-CoA dehydrogenase / enoyl-CoA hydratase / 3-hydroxybutyryl-CoA epimerase: fadJ; 3-hydroxyacyl-CoA dehydrogenase / enoyl-CoA hydratase / 3-hydroxybutyryl-CoA epimerase / enoyl-CoA isomerase: fadB.
  (S)-3-Hydroxybutanoyl-CoA <=> Acetoacetyl-CoA. (S)-3-Hydroxybutanoyl-CoA + NAD+ <=> Acetoacetyl-CoA + NADH + H+ (R01975, EC 1.1.1.35). Catalysed by 3-hydroxyacyl-CoA dehydrogenase / enoyl-CoA hydratase / 3-hydroxybutyryl-CoA epimerase: fadJ; 3-hydroxyacyl-CoA dehydrogenase / enoyl-CoA hydratase / 3-hydroxybutyryl-CoA epimerase / enoyl-CoA isomerase: fadB.
  Acetoacetyl-CoA <=> Acetyl-CoA. 2 Acetyl-CoA <=> CoA + Acetoacetyl-CoA (R00238, EC 2.3.1.9). Catalysed by acetyl-CoA C-acetyltransferase: ACBV55_18740, ACBV55_19410.
  Hydrogen peroxide => Oxygen. 2 Hydrogen peroxide <=> Oxygen + 2 H2O (R00009, EC 1.11.1.6). Catalysed by catalase: ACBV55_11745, katE (ACBV55_13265), ACBV55_15900.
  Glycine => L-Serine. 5,10-Methylenetetrahydrofolate + Glycine + H2O <=> Tetrahydrofolate + L-Serine (R00945, EC 2.1.2.1). Catalysed by glycine hydroxymethyltransferase: glyA (ACBV55_17305).
  (S)-Malate <=> Pyruvate. (S)-Malate + NAD+ <=> Pyruvate + CO2 + NADH + H+ (R00214, EC 1.1.1.38). Catalysed by malate dehydrogenase (oxaloacetate-decarboxylating): ACBV55_11275.
  Acetate => Acetyl-CoA. ATP + Acetate + CoA <=> AMP + Diphosphate + Acetyl-CoA (R00235, EC 6.2.1.1). Catalysed by acetyl-CoA synthetase: acs (ACBV55_01620).
  CO2 => Formate. CO2 + Hydrogen <=> Formate (R12754, EC 1.17.98.5). Catalysed by formate dehydrogenase (hydrogenase) / hydrogen-dependent carbon dioxide reductase: fdhF (ACBV55_12880), fdhF (ACBV55_12895).
  10-Formyltetrahydrofolate => 5,10-Methenyltetrahydrofolate. 5,10-Methenyltetrahydrofolate + H2O <=> 10-Formyltetrahydrofolate + H+ (R01655, EC 3.5.4.9). Catalysed by methylenetetrahydrofolate dehydrogenase (NADP+) / methenyltetrahydrofolate cyclohydrolase: folD (ACBV55_05620).
  5,10-Methenyltetrahydrofolate => 5,10-Methylenetetrahydrofolate. 5,10-Methylenetetrahydrofolate + NADP+ <=> 5,10-Methenyltetrahydrofolate + NADPH (R01220, EC 1.5.1.5). Catalysed by methylenetetrahydrofolate dehydrogenase (NADP+) / methenyltetrahydrofolate cyclohydrolase: folD.
  5,10-Methylenetetrahydrofolate => 5-Methyltetrahydrofolate. 5-Methyltetrahydrofolate + NAD+ <=> 5,10-Methylenetetrahydrofolate + NADH + H+ (R07168, EC 1.5.1.54). Catalysed by methylenetetrahydrofolate reductase (NADH): metF (ACBV55_00505).
  2-Dehydro-3-deoxy-D-gluconate => 2-Dehydro-3-deoxy-6-phospho-D-gluconate. ATP + 2-Dehydro-3-deoxy-D-gluconate <=> ADP + 2-Dehydro-3-deoxy-6-phospho-D-gluconate (R01541, EC 2.7.1.45). Catalysed by 2-dehydro-3-deoxygluconokinase: ACBV55_21655, ACBV55_21830.
  Oxaloacetate => Phosphoenolpyruvate. ATP + Oxaloacetate <=> ADP + Phosphoenolpyruvate + CO2 (R00341, EC 4.1.1.49). Catalysed by phosphoenolpyruvate carboxykinase (ATP): pckA (ACBV55_21165).
  (S)-Malate <=> Pyruvate + CO2. (S)-Malate + NADP+ <=> Pyruvate + CO2 + NADPH + H+ (R00216, EC 1.1.1.40). Catalysed by malate dehydrogenase (oxaloacetate-decarboxylating)(NADP+): maeB (ACBV55_16875).
  L-Serine => O-Acetyl-L-serine. L-Serine + Acetyl-CoA <=> O-Acetyl-L-serine + CoA (R00586, EC 2.3.1.30). Catalysed by serine O-acetyltransferase: cysE (ACBV55_22095).
  D-Ribose 5-phosphate <=> 5-Phospho-alpha-D-ribose 1-diphosphate. ATP + D-Ribose 5-phosphate <=> AMP + 5-Phospho-alpha-D-ribose 1-diphosphate (R01049, EC 2.7.6.1). Catalysed by ribose-phosphate pyrophosphokinase: prs (ACBV55_09530), prs (ACBV55_20955).
  (Z)-But-2-ene-1,2,3-tricarboxylate <=> (2S,3R)-3-Hydroxybutane-1,2,3-tricarboxylate. (2S,3R)-3-Hydroxybutane-1,2,3-tricarboxylate <=> (Z)-But-2-ene-1,2,3-tricarboxylate + H2O (R04425, EC 4.2.1.99). Catalysed by aconitate hydratase 2 / 2-methylisocitrate dehydratase: acnB; aconitate hydratase A / 2-methylisocitrate dehydratase: acnA.
  Succinate semialdehyde <=> 4-Hydroxybutanoic acid. 4-Hydroxybutanoic acid + NAD+ <=> Succinate semialdehyde + NADH + H+ (R01644, EC 1.1.1.61). Catalysed by 4-hydroxybutyrate dehydrogenase / sulfolactaldehyde 3-reductase: yihU (ACBV55_22385).
  2-Oxoglutarate => Succinyl-CoA. 2-Oxoglutarate + CoA + NAD+ <=> Succinyl-CoA + CO2 + NADH + H+ (R08549, EC 1.2.1.105). Catalysed by 2-oxoglutarate dehydrogenase E1 component: sucA; dihydrolipoyl dehydrogenase: lpdA; 2-oxoglutarate dehydrogenase E2 component (dihydrolipoamide succinyltransferase): odhB.
  alpha-D-Glucose 6-phosphate <=> beta-D-Fructose 6-phosphate (R02740, EC 5.3.1.9). Catalysed by glucose-6-phosphate isomerase: pgi.
  L-Serine => Ammonia + Pyruvate. L-Serine <=> Pyruvate + Ammonia (R00220, EC 4.3.1.17, 4.3.1.19). Catalysed by L-serine dehydratase: sdaA (ACBV55_08775), ACBV55_18485; threonine dehydratase: ilvA (ACBV55_00695).
  Formate => CO2. Formate + NAD+ <=> H+ + CO2 + NADH (R00519, EC 1.17.1.9). Catalysed by formate dehydrogenase major subunit: fdnG (ACBV55_00280), fdhF (ACBV55_04695); formate dehydrogenase iron-sulfur subunit: fdxH (ACBV55_00275); formate dehydrogenase subunit gamma: fdoI (ACBV55_00270).
  D-Gluconic acid => 6-Phospho-D-gluconate. ATP + D-Gluconic acid <=> ADP + 6-Phospho-D-gluconate (R01737, EC 2.7.1.12). Catalysed by gluconokinase: gntK (ACBV55_21320).
  Formaldehyde => Formate. S-Formylglutathione + H2O <=> Formate + Glutathione (R00527, EC 3.1.2.12). Catalysed by S-formylglutathione hydrolase: fghA (ACBV55_15505).
  Formaldehyde => Formate. S-(Hydroxymethyl)glutathione + NAD+ <=> S-Formylglutathione + NADH + H+ (R06983, EC 1.1.1.284). Catalysed by S-(hydroxymethyl)glutathione dehydrogenase / alcohol dehydrogenase: ACBV55_10480.

## Modules complete in this genome
  Serine biosynthesis, glycerate-3P => serine (M00020)
  Cysteine biosynthesis, serine => cysteine (M00021)
  Citrate cycle, first carbon oxidation, oxaloacetate => 2-oxoglutarate (M00010)
  Citrate cycle, second carbon oxidation, 2-oxoglutarate => oxaloacetate (M00011)
  Glyoxylate cycle (M00012)
  Glycolysis, core module involving three-carbon compounds (M00002)
  Pentose phosphate pathway (Pentose phosphate cycle) (M00004)
  PRPP biosynthesis, ribose-5P => PRPP (M00005)
  Pentose phosphate pathway, oxidative phase, glucose-6P => ribulose-5P (M00006)
  Glycolysis (Embden-Meyerhof pathway), glucose => pyruvate (M00001)
  Pentose phosphate pathway, non-oxidative phase, fructose-6P => ribose-5P (M00007)
  Entner-Doudoroff pathway, glucose-6P => glyceraldehyde-3P + pyruvate (M00008)
  Citrate cycle (TCA cycle, Krebs cycle) (M00009)
  Glycine cleavage system (M00621)
  Phosphate acetyltransferase-acetate kinase pathway, acetyl-CoA => acetate (M00579)
  CAM (Crassulacean acid metabolism), dark (M00168)
  Pyruvate oxidation, pyruvate => acetyl-CoA (M00307)
